Ubiquinone and other terpenoid-quinone biosynthesis in Lactiplantibacillus plantarum
Subsystem of Lactobacillus plantarum strain DF (Tjmoutinho/Lactobacillus), a genome-scale metabolic model of Lactiplantibacillus plantarum. It holds 7 reactions and 8 genes.
The model file names no subsystems; reactions are grouped by the subsystem or pathway that their identifiers have in BiGG, VMH, KEGG or MetaCyc, so a group may be only a fragment of its pathway.

- 2-Oxoglutarate + L-Tyrosine <=> L-Glutamate + p-hydroxyphenylpyruvate in the cytosol. L-Tyrosine:2-oxoglutarate aminotransferase (EC 2.6.1.1, 2.6.1.5, 2.6.1.57), encoded by (1590_._288_._peg_._1946 or 1590_._288_._peg_._1947 or 1590_._288_._peg_._2954 or 1590_._288_._peg_._298 or 1590_._288_._peg_._3131 or 1590_._288_._peg_._3133 or 1590_._288_._peg_._3285) or 1590_._288_._peg_._2051.
- S-Adenosyl-L-methionine + 2-Octaprenyl-6-methoxy-1,4-benzoquinone => S-Adenosyl-homocysteine + H+ + 2-Octaprenyl-3-methyl-6-methoxy-1,4-benzoquinone in the cytosol. rxn03397_c (EC 2.1.1.201), no gene assigned.
- NADPH + O2 + H+ + 2-Octaprenyl-3-methyl-6-methoxy-1,4-benzoquinone => H2O + NADP + 2-Octaprenyl-3-methyl-5-hydroxy-6-methoxy-1,4-benzoquinone in the cytosol. 2-Octaprenyl-3-methyl-6-methoxy-1,4-benzoquinone ,NADPH2:oxygen oxidoreductase (EC 1.14.13.-), no gene assigned.
- S-Adenosyl-L-methionine + 2-Octaprenyl-3-methyl-5-hydroxy-6-methoxy-1,4-benzoquinone => S-Adenosyl-homocysteine + H+ + Ubiquinone-8 in the cytosol. 3-demethylubiquinone-9 3-o-methyltransferase (EC 2.1.1.64), no gene assigned.
- 4-Hydroxybenzoate + Farnesylfarnesylgeraniol => PPi + H+ + 3-Octaprenyl-4-hydroxybenzoate in the cytosol. all-trans-octaprenyl-diphosphate:4-hydroxybenzoate 3-octaprenyltransferase (EC 2.5.1.-, 2.5.1.39), no gene assigned.
- H+ + 3-Octaprenyl-4-hydroxybenzoate => CO2 + 2-Octaprenylphenol in the cytosol. 3-octaprenyl-4-hydroxybenzoate carboxy-lyase (EC 4.1.1.-), no gene assigned.
- S-Adenosyl-L-methionine + 2-Octaprenyl-6-hydroxyphenol => S-Adenosyl-homocysteine + H+ + 2-Octaprenyl-6-methoxyphenol in the cytosol. S-adenosyl-L-methionine:3-(all-trans-octaprenyl)benzene-1,2-diol 2-O-methyltransferase (EC 2.1.1.222), no gene assigned.

Genes: 1590_._288_._peg_._1946, 1590_._288_._peg_._1947, 1590_._288_._peg_._2954, 1590_._288_._peg_._298, 1590_._288_._peg_._3131, 1590_._288_._peg_._3133, 1590_._288_._peg_._3285, 1590_._288_._peg_._2051